One subsystem of AGORA2 Escherichia coli DEC2A, a genome-scale metabolic model of Escherichia coli DEC2A, version 2.01: 21 reactions and 15 genes.

reaction | equation | compartment | EC | gene rule | PMID
adenosylcobinamide-phosphate synthase | adenosyl-cobyric acid + 1-Aminopropan-2-ol + ATP => Adenosyl cobinamide + ADP + H+ + phosphate | cytosol | 6.3.1.10 | 868138.3.1489.peg | -
Adenosyl cobinamide kinase | Adenosyl cobinamide + ATP => Adenosyl cobinamide phosphate + ADP + H+ | cytosol | 2.7.1.156 | BD68_RS11605 or (WP_000951866.1 or BD68_RS21060) | -
Adenosyl cobinamide phosphate guanyltransferase | Adenosyl cobinamide phosphate + GTP + H+ => Adenosine-GDP-cobinamide + Diphosphate | cytosol | 2.7.1.156 | 868138.3.2485_35.peg | -
Adenosylcobalamin 5-phosphate synthase | Adenosine-GDP-cobinamide + N1-(alpha-D-ribosyl)-5,6-dimethylbenzimidazole => Adenosylcobalamin + GMP + H+ | cytosol | 3.1.3.73 | 868138.3.2484_37.peg | -
cob(I)alamin adenosyltransferase | ATP + Cob(I)alamin + H+ <=> Adenosylcobalamin + triphosphate(5-) | cytosol | 2.5.1.17 | - | -
Cobinamide adenyltransferase | ATP + Cobinamide + H+ <=> Adenosyl cobinamide + triphosphate(5-) | cytosol | 2.5.1.17 | BD68_RS14935 | -
Adenosyl cobinamide kinase (GTP) | Adenosyl cobinamide + GTP => Adenosyl cobinamide phosphate + GDP + H+ | cytosol | 2.7.1.156 | BD68_RS11605 or (WP_000951866.1 or BD68_RS21060) | -
adenosylcobinamide-phosphate synthase | adenosyl-cobyric acid + D-1-Aminopropan-2-ol O-phosphate + ATP => Adenosyl cobinamide phosphate + ADP + H+ + phosphate | cytosol | 6.3.1.10 | 868138.3.1489.peg | -
NADH cobIIalamin oxidoreductase | 2 Cob(I)alamin + H+ + NAD+ <=> 2 Cob(II)alamin + NADH | cytosol | 1.16.1.4 | BD68_RS11515 | -
precorrin-4 C11-methyltransferase | S-Adenosyl-L-methionine + cobalt-precorrin 4 => S-Adenosyl-L-homocysteine + cobalt-precorrin 5 + H+ | cytosol | 2.1.1.133 | - | -
S adenosyl L methionine precorrin 1 C methyltransferase | S-Adenosyl-L-methionine + Precorrin 1 <=> S-Adenosyl-L-homocysteine + dihydrosirohydrochlorin | cytosol | - | BD68_RS05030 | -
S adenosyl L methionine uroporphyrinogen III C methyltransferase | S-Adenosyl-L-methionine + Uroporphyrinogen III <=> S-Adenosyl-L-homocysteine + H+ + Precorrin 1 | cytosol | - | BD68_RS05030 | -
sirohydrochlorin dehydrogenase (NAD) | dihydrosirohydrochlorin + NAD+ => H+ + NADH + sirohydrochlorin | cytosol | 1.3.1.76, 2.1.1.107 | 868138.3.3949_1_2.peg or 868138.3.3949_1_2.peg | -
sirohydrochlorin ferrochelatase | Fe2+ + sirohydrochlorin => 3 H+ + Siroheme | cytosol | 2.1.1.107, 1.3.1.76, 4.99.1.4 | BD68_RS05030 | -
precorrin-5 C1-methyltransferase | S-Adenosyl-L-methionine + cobalt-precorrin 5 + H2O => Acetaldehyde + S-Adenosyl-L-homocysteine + cobalt-precorrin 6 + H+ | cytosol | 2.1.1.- | - | -
Oxygen Independent coproporphyrinogen-III oxidase | 2 S-Adenosyl-L-methionine + Coproporphyrinogen III => 2 CO2 + 2 5-Deoxyadenosine + 2 L-methionine + Protoporphyrinogen IX | cytosol | 1.3.99.22 | BD68_RS02310 | -
protoporphyrinogen oxidase (anaerobic) | 3 Fumarate + Protoporphyrinogen IX => Protoporphyrin + 3 Succinate | cytosol | 1.3.3.4 | BD68_RS02405 | -
cob(II)yrinic acid a,c-diamide reductase | 2 Cob(II)yrinate a,c diamide + NADH => 2 Cob(I)yrinate a,c diamide + H+ + NAD+ | cytosol | 1.16.8.1 | - | -
cob(I)yrinic acid a,c-diamide adenosyltransferase | ATP + Cob(I)yrinate a,c diamide + H+ => Adenosyl cobyrinate diamide + triphosphate(5-) | cytosol | 2.5.1.17 | 868138.3.1720_29.peg or 868138.3.2502_31.peg | -
L threonine kinase | ATP + L-threonine => ADP + H+ + L-Threonine O-3-phosphate | cytosol | 2.7.1.177 | - | -
alpha-ribazole 5-phosphate phosphatase | N1-(5-Phospho-alpha-D-ribosyl)-5,6-dimethylbenzimidazole + H2O => phosphate + N1-(alpha-D-ribosyl)-5,6-dimethylbenzimidazole | cytosol | 3.1.3.- | BD68_RS18310 | -

Genes: 868138.3.2485_35.peg, 868138.3.1489.peg, BD68_RS11605, WP_000951866.1, BD68_RS21060, 868138.3.2484_37.peg, BD68_RS14935, BD68_RS11515, BD68_RS02310, 868138.3.1720_29.peg, 868138.3.2502_31.peg, BD68_RS05030, BD68_RS02405, BD68_RS18310, 868138.3.3949_1_2.peg

Subsystem: Vitamin B12 metabolism